Citric acid cycle in Enterococcus faecalis T4
Subsystem of AGORA2 Enterococcus faecalis T4, a genome-scale metabolic model of Enterococcus faecalis T4, version 2.01. It holds 4 reactions and 6 genes.

1. Citrate Lyase (CITL), EC 4.1.3.6
   Citrate -> Acetate + Oxaloacetate  (cytosol)
   Genes: WUA_RS03610 or WUA_RS03605 or WUA_RS03615

2. Malate Dehydrogenase (MDH), EC 1.1.1.299, 1.1.1.37
   L-malate + NAD+ <-> H+ + NADH + Oxaloacetate  (cytosol)
   Genes: 1169253.3.258_38.peg or 1169253.3.546_38.peg

3. fumarate reductase (FRD7), EC 1.3.99.1
   Fumarate + Ubiquinol-8 -> Ubiquinone-8 + Succinate  (cytosol)

4. succinate dehydrogenase (SUCD1), EC 1.3.5.2
   FAD + Succinate <-> FADH2 + Fumarate  (cytosol)
   Genes: WUA_RS14645